Terpenoid backbone biosynthesis in Chlamydomonas reinhardtii
Subsystem of Chlamydomonas_reinhardtii_SEED_model (Fxe/biomodels), a genome-scale metabolic model of Chlamydomonas reinhardtii. It holds 24 reactions and 18 genes.
The model file names no subsystems; reactions are grouped by the subsystem or pathway that their identifiers have in BiGG, VMH, KEGG or MetaCyc, so a group may be only a fragment of its pathway.

1. Isopentenyl-diphosphate delta3-delta2-isomerase (rxn00830_m0), EC 5.3.3.2
   Isopentenyldiphosphate <=> DMAPP  (mitochondria_0)
   Genes: Cre11.g467544.t1.1_CDS or Cre11.g467544.t1.1

2. Dimethylallyl-diphosphate:isopentenyl-diphosphate (rxn01213_m0), EC 2.5.1.1
   Isopentenyldiphosphate + DMAPP => PPi + H+ + Geranyldiphosphate  (mitochondria_0)
   Genes: unknown gene

3. trans trans Farnesyl diphosphate isopentenyl diphosphate farnesyltranstransferase m0 (rxn01486_m0), EC 2.5.1.29
   Isopentenyldiphosphate + Farnesyldiphosphate => PPi + H+ + Geranylgeranyl diphosphate  (mitochondria_0)
   Genes: (Cre12.g484200.t1.2_CDS or Cre12.g484200.t1.2) or (Cre13.g565650.t1.2_CDS or Cre13.g565650.t1.2 or Cre12.g511700.t1.2_CDS or Cre12.g511700.t1.2)

4. trans trans Farnesyl diphosphate isopentenyl diphosphate farnesyltranstransferase r0 (rxn01486_r0), EC 2.5.1.29
   Isopentenyldiphosphate + Farnesyldiphosphate => PPi + H+ + Geranylgeranyl diphosphate  (endoplasmic_Reticulum_0)
   Genes: (Cre12.g484200.t1.2_CDS or Cre12.g484200.t1.2) or (Cre12.g511700.t1.2 or Cre12.g511700.t1.2_CDS or Cre13.g565650.t1.2_CDS or Cre13.g565650.t1.2)

5. Mevalonate NADP plus oxidoreductase CoA acylating (rxn01501_c0), EC 1.1.1.34
   2 NADPH + 2 H+ + HMG-CoA => 2 NADP + CoA + Mevalonic acid  (cytosol_0)
   Genes: unknown gene

6. ATP:(R)-mevalonate 5-phosphotransferase (rxn01607_c0), EC 2.7.1.36
   ATP + Mevalonic acid => ADP + H+ + 5-phosphomevalonate  (cytosol_0)
   Genes: unknown gene

7. ATP:(R)-5-phosphomevalonate phosphotransferase (rxn02322_c0), EC 2.7.4.2
   ATP + H+ + 5-phosphomevalonate <=> ADP + 5-diphosphomevalonate  (cytosol_0)
   Genes: unknown gene

8. ATP R 5 diphosphomevalonate carboxy lyase adding ATP isopentenyl diphosphate forming (rxn00829_c0), EC 4.1.1.33
   ATP + 5-diphosphomevalonate => ADP + Phosphate + CO2 + Isopentenyldiphosphate  (cytosol_0)
   Genes: unknown gene

9. Isopentenyl-diphosphate delta3-delta2-isomerase (rxn00830_c0), EC 5.3.3.2
   Isopentenyldiphosphate <=> DMAPP  (cytosol_0)
   Genes: Cre11.g467544.t1.1 or Cre11.g467544.t1.1_CDS

10. Dimethylallyl-diphosphate:isopentenyl-diphosphate (rxn01213_c0), EC 2.5.1.1
   Isopentenyldiphosphate + DMAPP => PPi + H+ + Geranyldiphosphate  (cytosol_0)
   Genes: unknown gene

11. Geranyl-diphosphate:isopentenyl-diphosphate geranyltrans-transferase (rxn01466_c0), EC 2.5.1.10
   Isopentenyldiphosphate + Geranyldiphosphate => PPi + H+ + Farnesyldiphosphate  (cytosol_0)
   Genes: unknown gene

12. Mevalonate NADP plus oxidoreductase CoA acylating r0 (rxn01501_r0), EC 1.1.1.34
   2 NADPH + 2 H+ + HMG-CoA => 2 NADP + CoA + Mevalonic acid  (endoplasmic_Reticulum_0)
   Genes: unknown gene

13. ATP:(R)-5-phosphomevalonate phosphotransferase (rxn02322_x0), EC 2.7.4.2
   ATP + H+ + 5-phosphomevalonate <=> ADP + 5-diphosphomevalonate  (peroxisome_0)
   Genes: unknown gene

14. ATP R 5 diphosphomevalonate carboxy lyase adding ATP isopentenyl diphosphate forming x0 (rxn00829_x0), EC 4.1.1.33
   ATP + 5-diphosphomevalonate => ADP + Phosphate + CO2 + Isopentenyldiphosphate  (peroxisome_0)
   Genes: unknown gene

15. CTP: 2-C-Methyl-D-erythritol 4-phosphate cytidylyltransferase (rxn03907_d0), EC 2.7.7.60
   CTP + 2-C-methyl-D-erythritol4-phosphate <=> PPi + 4--cytidine5-diphospho-2-C-methyl-D-erythritol  (stroma_0)
   Genes: Cre16.g679669.t1.1_CDS or Cre16.g679669.t1.1

16. ATP 4 Cytidine 5 diphospho 2 C methyl D erythritol 2 phosphotransferase d0 (rxn03908_d0), EC 2.7.1.148
   ATP + 4--cytidine5-diphospho-2-C-methyl-D-erythritol => ADP + H+ + 2-phospho-4--cytidine5-diphospho-2-C-methyl-D-erythritol  (stroma_0)
   Genes: Cre02.g145050.t1.2_CDS or Cre02.g145050.t1.2

17. 2 Phospho 4 cytidine 5 diphospho 2 C methyl D erythritol CMP lyase cyclizing d0 (rxn03910_d0), EC 4.6.1.12
   2-phospho-4--cytidine5-diphospho-2-C-methyl-D-erythritol => CMP + 2-C-methyl-D-erythritol2-4-cyclodiphosphate  (stroma_0)
   Genes: Cre12.g503550.t1.2 or Cre12.g503550.t1.2_CDS

18. 1-Deoxy-D-xylulose-5-phosphate isomeroreductase (rxn03958_d0), EC 1.1.1.267
   NADP + 2-C-methyl-D-erythritol4-phosphate <=> NADPH + H+ + 1-deoxy-D-xylulose5-phosphate  (stroma_0)
   Genes: Cre12.g546050.t1.2 or Cre12.g546050.t1.2_CDS

19. isopentenyl-diphosphate:NAD(P)+ oxidoreductase (rxn04113_d0), EC 1.17.1.2
   NADPH + H+ + 1-Hydroxy-2-methyl-2-butenyl 4-diphosphate => H2O + NADP + Isopentenyldiphosphate  (stroma_0)
   Genes: Cre08.g372950.t1.2_CDS or Cre08.g372950.t1.2

20. Isopentenyl-diphosphate delta3-delta2-isomerase (rxn00830_d0), EC 5.3.3.2
   Isopentenyldiphosphate <=> DMAPP  (stroma_0)
   Genes: Cre11.g467544.t1.1_CDS or Cre11.g467544.t1.1

21. trans trans Farnesyl diphosphate isopentenyl diphosphate farnesyltranstransferase d0 (rxn01486_d0), EC 2.5.1.29
   Isopentenyldiphosphate + Farnesyldiphosphate => PPi + H+ + Geranylgeranyl diphosphate  (stroma_0)
   Genes: (Cre12.g484200.t1.2_CDS or Cre12.g484200.t1.2) or (Cre13.g565650.t1.2 or Cre13.g565650.t1.2_CDS or Cre12.g511700.t1.2 or Cre12.g511700.t1.2_CDS)

22. dimethyallyl diphosphate:NADP+ oxidoreductase (rxn04996_d0), EC 1.17.1.2
   NADPH + H+ + 1-Hydroxy-2-methyl-2-butenyl 4-diphosphate => H2O + NADP + DMAPP  (stroma_0)
   Genes: Cre08.g372950.t1.2_CDS or Cre08.g372950.t1.2

23. 1-hydroxy-2-methyl-2-(E)-butenyl 4-diphosphate reductase (dmpp) (rxn08352_d0), EC 1.17.1.2
   NADH + H+ + 1-Hydroxy-2-methyl-2-butenyl 4-diphosphate => H2O + NAD + DMAPP  (stroma_0)
   Genes: Cre08.g372950.t1.2 or Cre08.g372950.t1.2_CDS

24. isopentenyl diphosphate NAD plus oxidoreductase d0 (rxn08756_d0), EC 1.17.1.2
   NADH + H+ + 1-Hydroxy-2-methyl-2-butenyl 4-diphosphate => H2O + NAD + Isopentenyldiphosphate  (stroma_0)
   Genes: Cre08.g372950.t1.2 or Cre08.g372950.t1.2_CDS

Genes: Cre11.g467544.t1.1, Cre11.g467544.t1.1_CDS, Cre12.g484200.t1.2_CDS, Cre12.g484200.t1.2, Cre13.g565650.t1.2, Cre13.g565650.t1.2_CDS, Cre12.g511700.t1.2, Cre12.g511700.t1.2_CDS, Cre16.g679669.t1.1_CDS, Cre16.g679669.t1.1, Cre02.g145050.t1.2_CDS, Cre02.g145050.t1.2, Cre12.g503550.t1.2, Cre12.g503550.t1.2_CDS, Cre12.g546050.t1.2, Cre12.g546050.t1.2_CDS, Cre08.g372950.t1.2_CDS, Cre08.g372950.t1.2